One subsystem of AGORA2 Eubacterium cellulosolvens LD2006, a genome-scale metabolic model of Eubacterium cellulosolvens LD2006, version 2.01: 99 reactions and 15 genes.

1. 3-oxoacyl-[acyl-carrier-protein] synthase (n-C10:0), EC 2.3.1.41
   proton + Malonyl-[acyl-carrier protein] + Octanoyl-ACP (n-C8:0ACP) -> 3-Oxodecanoyl-[acyl-carrier protein] + acyl carrier protein + Carbon dioxide  (cytosol)
   Genes: T358_RS0101775 and (T358_RS0101795 or T358_RS0107090)
   MetaNetX MNXR81380

2. 3-oxoacyl-[acyl-carrier-protein] reductase (n-C10:0), EC 1.1.1.100
   3-Oxodecanoyl-[acyl-carrier protein] + proton + Nicotinamide adenine dinucleotide phosphate - reduced <-> (R)-3-Hydroxydecanoyl-[acyl-carrier protein] + Nicotinamide adenine dinucleotide phosphate  (cytosol)
   Genes: T358_RS0101780 or T358_RS0106145 or T358_RS0108760 or T358_RS0110375 or T358_RS0107075
   MetaNetX MNXR68183

3. 10-methyl-undecanoyl-ACPmalonyl-[acyl-carrier-protein] C-acyltransferase (decarboxylating), EC 2.3.1.41
   10-methyl-undecanoyl-ACP + proton + Malonyl-[acyl-carrier protein] -> 12-methyl-3-oxo-tridecanoyl-ACP + acyl carrier protein + Carbon dioxide  (cytosol)
   Genes: T358_RS0101775 and (T358_RS0107090 or T358_RS0101795)
   MetaNetX MNXR47572

4. 12-methyl-3-oxo-tridecanoyl-ACPNADP+ oxidoreductase, EC 1.1.1.100
   12-methyl-3-oxo-tridecanoyl-ACP + proton + Nicotinamide adenine dinucleotide phosphate - reduced <-> 12-methyl-3-hydroxy-tridecanoyl-ACP + Nicotinamide adenine dinucleotide phosphate  (cytosol)
   Genes: T358_RS0106145 or T358_RS0101780 or T358_RS0108760 or T358_RS0110375 or T358_RS0107075
   MetaNetX MNXR27700

5. 3-oxoacyl-[acyl-carrier-protein] synthase (n-C12:0), EC 2.3.1.41
   Decanoyl-ACP (n-C10:0ACP) + proton + Malonyl-[acyl-carrier protein] -> 3-Oxododecanoyl-[acyl-carrier protein] + acyl carrier protein + Carbon dioxide  (cytosol)
   Genes: T358_RS0101775 and (T358_RS0101795 or T358_RS0107090)
   MetaNetX MNXR81381

6. 3-oxoacyl-[acyl-carrier-protein] reductase (n-C12:0), EC 1.1.1.100
   3-Oxododecanoyl-[acyl-carrier protein] + proton + Nicotinamide adenine dinucleotide phosphate - reduced <-> (R)-3-Hydroxydodecanoyl-[acyl-carrier protein] + Nicotinamide adenine dinucleotide phosphate  (cytosol)
   Genes: T358_RS0107075 or T358_RS0108760 or T358_RS0110375 or T358_RS0101780 or T358_RS0106145
   MetaNetX MNXR68184

7. 12-methyl-tridecanoyl-ACPmalonyl-[acyl-carrier-protein] C-acyltransferase (decarboxylating), EC 2.3.1.41
   12-methyl-tridecanoyl-ACP + proton + Malonyl-[acyl-carrier protein] -> 14-methyl-3-oxo-pentadecanoyl-ACP + acyl carrier protein + Carbon dioxide  (cytosol)
   Genes: (T358_RS0107090 or T358_RS0101795) and T358_RS0101775
   MetaNetX MNXR47573

8. 14-methyl-3-oxo-pentadecanoyl-ACPNADP+ oxidoreductase, EC 1.1.1.100
   14-methyl-3-oxo-pentadecanoyl-ACP + proton + Nicotinamide adenine dinucleotide phosphate - reduced <-> 14-methyl-3-hydroxy-pentadecanoyl-ACP + Nicotinamide adenine dinucleotide phosphate  (cytosol)
   Genes: T358_RS0106145 or T358_RS0101780 or T358_RS0107075 or T358_RS0110375 or T358_RS0108760
   MetaNetX MNXR27704

9. 3-oxoacyl-[acyl-carrier-protein] synthase (n-C14:0), EC 2.3.1.41
   Dodecanoyl-ACP (n-C12:0ACP) + proton + Malonyl-[acyl-carrier protein] -> 3-Oxotetradecanoyl-[acyl-carrier protein] + acyl carrier protein + Carbon dioxide  (cytosol)
   Genes: T358_RS0101775 and (T358_RS0101795 or T358_RS0107090)
   MetaNetX MNXR81382

10. 3-oxoacyl-[acyl-carrier-protein] reductase (n-C14:0), EC 1.1.1.100
   3-Oxotetradecanoyl-[acyl-carrier protein] + proton + Nicotinamide adenine dinucleotide phosphate - reduced <-> (R)-3-Hydroxytetradecanoyl-[acyl-carrier protein] + Nicotinamide adenine dinucleotide phosphate  (cytosol)
   Genes: T358_RS0101780 or T358_RS0106145 or T358_RS0110375 or T358_RS0108760 or T358_RS0107075
   MetaNetX MNXR68185

11. 3-oxoacyl-[acyl-carrier-protein] synthase (n-C16:0), EC 2.3.1.41
   proton + Malonyl-[acyl-carrier protein] + Myristoyl-ACP (n-C14:0ACP) -> 3-Oxohexadecanoyl-[acyl-carrier protein] + acyl carrier protein + Carbon dioxide  (cytosol)
   Genes: T358_RS0101775 and (T358_RS0101795 or T358_RS0107090)
   MetaNetX MNXR81383

12. 3-oxoacyl-[acyl-carrier-protein] reductase (n-C16:0), EC 1.1.1.100
   3-Oxohexadecanoyl-[acyl-carrier protein] + proton + Nicotinamide adenine dinucleotide phosphate - reduced <-> R-3-hydroxypalmitoyl-[acyl-carrier protein] + Nicotinamide adenine dinucleotide phosphate  (cytosol)
   Genes: T358_RS0107075 or T358_RS0108760 or T358_RS0110375 or T358_RS0106145 or T358_RS0101780
   MetaNetX MNXR68186

13. 3-oxoacyl-[acyl-carrier-protein] synthase (n-C18:0), EC 2.3.1.41
   proton + Malonyl-[acyl-carrier protein] + Palmitoyl-ACP (n-C16:0ACP) -> 3-Oxooctadecanoyl-[acyl-carrier protein] + acyl carrier protein + Carbon dioxide  (cytosol)
   Genes: (T358_RS0107090 or T358_RS0101795) and T358_RS0101775
   MetaNetX MNXR79893

14. 3-oxoacyl-[acyl-carrier-protein] reductase (n-C18:0), EC 1.1.1.100
   3-Oxooctadecanoyl-[acyl-carrier protein] + proton + Nicotinamide adenine dinucleotide phosphate - reduced <-> (R)-3-Hydroxyoctadecanoyl-[acyl-carrier protein] + Nicotinamide adenine dinucleotide phosphate  (cytosol)
   Genes: T358_RS0106145 or T358_RS0101780 or T358_RS0107075 or T358_RS0108760 or T358_RS0110375
   MetaNetX MNXR27735

15. 2-methylpropionyl-ACPmalonyl-[acyl-carrier-protein] C-acyltransferase (decarboxylating), EC 2.3.1.41
   2-methylpropionyl-ACP,isobutyryl-ACP + proton + Malonyl-[acyl-carrier protein] -> 4-methyl-3-oxo-pentanoyl-ACP + acyl carrier protein + Carbon dioxide  (cytosol)
   Genes: (T358_RS0101795 or T358_RS0107090) and T358_RS0101775
   MetaNetX MNXR47568

16. 4-methyl-3-oxo-pentanoyl-ACPNADP+ oxidoreductase, EC 1.1.1.100
   4-methyl-3-oxo-pentanoyl-ACP + proton + Nicotinamide adenine dinucleotide phosphate - reduced <-> 4-methyl-3-hydroxy-pentanoyl-ACP + Nicotinamide adenine dinucleotide phosphate  (cytosol)
   Genes: T358_RS0101780 or T358_RS0106145 or T358_RS0107075 or T358_RS0108760 or T358_RS0110375
   MetaNetX MNXR27684

17. 3-methylbutanoyl-ACPmalonyl-[acyl-carrier-protein] C-acyltransferase (decarboxylating), EC 2.3.1.41
   3-methylbutanoyl-ACP,isovaleryl-ACP + proton + Malonyl-[acyl-carrier protein] -> 5-methyl-3-oxo-hexanoyl-ACP + acyl carrier protein + Carbon dioxide  (cytosol)
   Genes: T358_RS0101775 and (T358_RS0107090 or T358_RS0101795)
   MetaNetX MNXR47561

18. 5-methyl-3-oxo-hexanoyl-ACPNADP+ oxidoreductase, EC 1.1.1.100
   5-methyl-3-oxo-hexanoyl-ACP + proton + Nicotinamide adenine dinucleotide phosphate - reduced <-> 5-methyl-3-hydroxy-hexanoyl-ACP + Nicotinamide adenine dinucleotide phosphate  (cytosol)
   Genes: T358_RS0110375 or T358_RS0108760 or T358_RS0107075 or T358_RS0101780 or T358_RS0106145
   MetaNetX MNXR27659

19. 5-methyl-3-hydroxy-hexanoyl-ACP hydro-lyase, EC 4.2.1.59
   5-methyl-3-hydroxy-hexanoyl-ACP -> 5-methyl-trans-hex-2-enoyl-ACP + Water  (cytosol)
   MetaNetX MNXR27660

20. 5mthex2eACP[c][e]:nad[c]P+ oxidoreductase (A-specific), EC 1.3.1.10
   5-methyl-trans-hex-2-enoyl-ACP + proton + Nicotinamide adenine dinucleotide phosphate - reduced -> 5-methyl-hexanoyl-ACP + Nicotinamide adenine dinucleotide phosphate  (cytosol)
   MetaNetX MNXR27661

21. 5-methyl-hexanoyl-ACPmalonyl-[acyl-carrier-protein] C-acyltransferase (decarboxylating), EC 2.3.1.41
   5-methyl-hexanoyl-ACP + proton + Malonyl-[acyl-carrier protein] -> 7-methyl-3-oxo-octanoyl-ACP + acyl carrier protein + Carbon dioxide  (cytosol)
   Genes: (T358_RS0107090 or T358_RS0101795) and T358_RS0101775
   MetaNetX MNXR47562

22. 7-methyl-3-oxo-octanoyl-ACPNADP+ oxidoreductase, EC 1.1.1.100
   7-methyl-3-oxo-octanoyl-ACP + proton + Nicotinamide adenine dinucleotide phosphate - reduced <-> 7-methyl-3-hydroxy-octanoyl-ACP + Nicotinamide adenine dinucleotide phosphate  (cytosol)
   Genes: T358_RS0110375 or T358_RS0108760 or T358_RS0107075 or T358_RS0106145 or T358_RS0101780
   MetaNetX MNXR27663

23. 7-methyl-3-hydroxy-octanoyl-ACP hydro-lyase, EC 4.2.1.59
   7-methyl-3-hydroxy-octanoyl-ACP -> 7-methyl-trans-oct-2-enoyl-ACP + Water  (cytosol)
   MetaNetX MNXR27664

24. 7mtoct2eACP[c][e]:nad[c]P+ oxidoreductase (A-specific), EC 1.3.1.10
   7-methyl-trans-oct-2-enoyl-ACP + proton + Nicotinamide adenine dinucleotide phosphate - reduced -> 7-methyl-octanoyl-ACP + Nicotinamide adenine dinucleotide phosphate  (cytosol)
   MetaNetX MNXR27665

25. 7-methyl-octanoyl-ACPmalonyl-[acyl-carrier-protein] C-acyltransferase (decarboxylating), EC 2.3.1.41
   7-methyl-octanoyl-ACP + proton + Malonyl-[acyl-carrier protein] -> 9-methyl-3-oxo-decanoyl-ACP + acyl carrier protein + Carbon dioxide  (cytosol)
   Genes: T358_RS0101775 and (T358_RS0101795 or T358_RS0107090)
   MetaNetX MNXR47563

26. 9-methyl-3-oxo-decanoyl-ACPNADP+ oxidoreductase, EC 1.1.1.100
   9-methyl-3-oxo-decanoyl-ACP + proton + Nicotinamide adenine dinucleotide phosphate - reduced <-> 9-methyl-3-hydroxy-decanoyl-ACP + Nicotinamide adenine dinucleotide phosphate  (cytosol)
   Genes: T358_RS0101780 or T358_RS0106145 or T358_RS0110375 or T358_RS0108760 or T358_RS0107075
   MetaNetX MNXR27667

27. 9-methyl-3-hydroxy-decanoyl-ACP hydro-lyase, EC 4.2.1.59
   9-methyl-3-hydroxy-decanoyl-ACP -> 9-methyl-trans-dec-2-enoyl-ACP + Water  (cytosol)
   MetaNetX MNXR27668

28. 9-methyl-trans-dec-2-enoyl-ACPNAD+ oxidoreductase (A-specific), EC 1.3.1.9
   9-methyl-trans-dec-2-enoyl-ACP + proton + Nicotinamide adenine dinucleotide - reduced -> 9-methyl-decanoyl-ACP + Nicotinamide adenine dinucleotide  (cytosol)
   MetaNetX MNXR27715

29. 9-methyl-decanoyl-ACPmalonyl-[acyl-carrier-protein] C-acyltransferase (decarboxylating), EC 2.3.1.41
   9-methyl-decanoyl-ACP + proton + Malonyl-[acyl-carrier protein] -> 11-methyl-3-oxo-dodecanoyl-ACP + acyl carrier protein + Carbon dioxide  (cytosol)
   Genes: T358_RS0101775 and (T358_RS0107090 or T358_RS0101795)
   MetaNetX MNXR47564

30. 11-methyl-3-oxo-dodecanoyl-ACPNADP+ oxidoreductase, EC 1.1.1.100
   11-methyl-3-oxo-dodecanoyl-ACP + proton + Nicotinamide adenine dinucleotide phosphate - reduced <-> 11-methyl-3-hydroxy-dodecanoyl-ACP + Nicotinamide adenine dinucleotide phosphate  (cytosol)
   Genes: T358_RS0106145 or T358_RS0101780 or T358_RS0110375 or T358_RS0108760 or T358_RS0107075
   MetaNetX MNXR27671

31. 11-methyl-3-hydroxy-dodecanoyl-ACP hydro-lyase, EC 4.2.1.59
   11-methyl-3-hydroxy-dodecanoyl-ACP -> 11-methyl-trans-dodec-2-enoyl-ACP + Water  (cytosol)
   MetaNetX MNXR27672

32. 11-methyl-trans-dodec-2-enoyl-ACPNAD+ oxidoreductase (A-specific), EC 1.3.1.9
   11-methyl-trans-dodec-2-enoyl-ACP + proton + Nicotinamide adenine dinucleotide - reduced -> 11-methyl-dodecanoyl-ACP + Nicotinamide adenine dinucleotide  (cytosol)
   MetaNetX MNXR27716

33. 11-methyl-dodecanoyl-ACPmalonyl-[acyl-carrier-protein] C-acyltransferase (decarboxylating), EC 2.3.1.41
   11-methyl-dodecanoyl-ACP + proton + Malonyl-[acyl-carrier protein] -> 13-methyl-3-oxo-tetra-decanoyl-ACP + acyl carrier protein + Carbon dioxide  (cytosol)
   Genes: (T358_RS0101795 or T358_RS0107090) and T358_RS0101775
   MetaNetX MNXR47565

34. 13-methyl-3-oxo-tetra-decanoyl-ACPNADP+ oxidoreductase, EC 1.1.1.100
   13-methyl-3-oxo-tetra-decanoyl-ACP + proton + Nicotinamide adenine dinucleotide phosphate - reduced <-> 13-methyl-3-hydroxy-tetra-decanoyl-ACP + Nicotinamide adenine dinucleotide phosphate  (cytosol)
   Genes: T358_RS0108760 or T358_RS0110375 or T358_RS0107075 or T358_RS0106145 or T358_RS0101780
   MetaNetX MNXR27675

35. 13-methyl-3-hydroxy-tetra-decanoyl-ACP hydro-lyase, EC 4.2.1.59
   13-methyl-3-hydroxy-tetra-decanoyl-ACP -> 13-methyl-trans-tetra-dec-2-enoyl-ACP + Water  (cytosol)
   MetaNetX MNXR27676

36. 13-methyl-trans-tetra-dec-2-enoyl-ACPNAD+ oxidoreductase (A-specific), EC 1.3.1.9
   13-methyl-trans-tetra-dec-2-enoyl-ACP + proton + Nicotinamide adenine dinucleotide - reduced -> 13-methyl-tetra-decanoyl-ACP + Nicotinamide adenine dinucleotide  (cytosol)
   MetaNetX MNXR27717

37. 13-methyl-tetra-decanoyl-ACPmalonyl-[acyl-carrier-protein] C-acyltransferase (decarboxylating), EC 2.3.1.41
   13-methyl-tetra-decanoyl-ACP + proton + Malonyl-[acyl-carrier protein] -> 15-methyl-3-oxo-hexa-decanoyl-ACP + acyl carrier protein + Carbon dioxide  (cytosol)
   Genes: (T358_RS0107090 or T358_RS0101795) and T358_RS0101775
   MetaNetX MNXR47566

38. 15-methyl-3-oxo-hexa-decanoyl-ACPNADP+ oxidoreductase, EC 1.1.1.100
   15-methyl-3-oxo-hexa-decanoyl-ACP + proton + Nicotinamide adenine dinucleotide phosphate - reduced <-> 15-methyl-3-hydroxy-hexa-decanoyl-ACP + Nicotinamide adenine dinucleotide phosphate  (cytosol)
   Genes: T358_RS0107075 or T358_RS0108760 or T358_RS0110375 or T358_RS0101780 or T358_RS0106145
   MetaNetX MNXR27679

39. 15-methyl-3-hydroxy-hexa-decanoyl-ACP hydro-lyase, EC 4.2.1.59
   15-methyl-3-hydroxy-hexa-decanoyl-ACP -> 15-methyl-trans-hexa-dec-2-enoyl-ACP + Water  (cytosol)
   MetaNetX MNXR27680

40. 15mtpalm2eACP[c][e]:nad[c]P+ oxidoreductase (A-specific), EC 1.3.1.10
   15-methyl-trans-hexa-dec-2-enoyl-ACP + proton + Nicotinamide adenine dinucleotide phosphate - reduced -> 15-methyl-hexa-decanoyl-ACP + Nicotinamide adenine dinucleotide phosphate  (cytosol)
   MetaNetX MNXR27681

41. 4-methyl-3-oxo-hexanoyl-ACPmalonyl-[acyl-carrier-protein] C-acyltransferase (decarboxylating), EC 2.3.1.41
   2-methylbutanoyl-ACP,2-methylbutyryl-ACP + proton + Malonyl-[acyl-carrier protein] -> 4-methyl-3-oxo-hexanoyl-ACP + acyl carrier protein + Carbon dioxide  (cytosol)
   Genes: (T358_RS0107090 or T358_RS0101795) and T358_RS0101775
   MetaNetX MNXR47554

42. 4-methyl-3-oxo-hexanoyl-ACPNADP+ oxidoreductase, EC 1.1.1.100
   4-methyl-3-oxo-hexanoyl-ACP + proton + Nicotinamide adenine dinucleotide phosphate - reduced <-> 4-methyl-3-hydroxy-hexanoyl-ACP + Nicotinamide adenine dinucleotide phosphate  (cytosol)
   Genes: T358_RS0106145 or T358_RS0101780 or T358_RS0110375 or T358_RS0108760 or T358_RS0107075
   MetaNetX MNXR27634

43. 4-methyl-3-hydroxy-hexanoyl-ACP hydro-lyase, EC 4.2.1.59
   4-methyl-3-hydroxy-hexanoyl-ACP -> 4-methyl-trans-hex-2-enoyl-ACP + Water  (cytosol)
   MetaNetX MNXR27635

44. 4mthex2eACP[c][e]:nad[c]P+ oxidoreductase (A-specific), EC 1.3.1.10
   4-methyl-trans-hex-2-enoyl-ACP + proton + Nicotinamide adenine dinucleotide phosphate - reduced -> 4-methyl-hexanoyl-ACP + Nicotinamide adenine dinucleotide phosphate  (cytosol)
   MetaNetX MNXR27636

45. 4-methyl-hexanoyl-ACPmalonyl-[acyl-carrier-protein] C-acyltransferase (decarboxylating), EC 2.3.1.41
   4-methyl-hexanoyl-ACP + proton + Malonyl-[acyl-carrier protein] -> 6-methyl-3-oxo-octanoyl-ACP + acyl carrier protein + Carbon dioxide  (cytosol)
   Genes: T358_RS0101775 and (T358_RS0107090 or T358_RS0101795)
   MetaNetX MNXR47555

46. 6-methyl-3-oxo-octanoyl-ACPNADP+ oxidoreductase, EC 1.1.1.100
   6-methyl-3-oxo-octanoyl-ACP + proton + Nicotinamide adenine dinucleotide phosphate - reduced <-> 6-methyl-3-hydroxy-octanoyl-ACP + Nicotinamide adenine dinucleotide phosphate  (cytosol)
   Genes: T358_RS0107075 or T358_RS0110375 or T358_RS0108760 or T358_RS0101780 or T358_RS0106145
   MetaNetX MNXR27638

47. 6-methyl-3-hydroxy-octanoyl-ACP hydro-lyase, EC 4.2.1.59
   6-methyl-3-hydroxy-octanoyl-ACP -> 6-methyl-trans-oct-2-enoyl-ACP + Water  (cytosol)
   MetaNetX MNXR27639

48. 6-methyl-trans-oct-2-enoyl-ACPNAD+ oxidoreductase (A-specific), EC 1.3.1.9
   6-methyl-trans-oct-2-enoyl-ACP + proton + Nicotinamide adenine dinucleotide - reduced -> 6-methyl-octanoyl-ACP + Nicotinamide adenine dinucleotide  (cytosol)
   MetaNetX MNXR27708

49. 6-methyl-octanoyl-ACPmalonyl-[acyl-carrier-protein] C-acyltransferase (decarboxylating), EC 2.3.1.41
   6-methyl-octanoyl-ACP + proton + Malonyl-[acyl-carrier protein] -> 8-methyl-3-oxo-decanoyl-ACP + acyl carrier protein + Carbon dioxide  (cytosol)
   Genes: (T358_RS0101795 or T358_RS0107090) and T358_RS0101775
   MetaNetX MNXR47556

50. 8-methyl-3-oxo-decanoyl-ACPNADP+ oxidoreductase, EC 1.1.1.100
   8-methyl-3-oxo-decanoyl-ACP + proton + Nicotinamide adenine dinucleotide phosphate - reduced <-> 8-methyl-3-hydroxy-decanoyl-ACP + Nicotinamide adenine dinucleotide phosphate  (cytosol)
   Genes: T358_RS0101780 or T358_RS0106145 or T358_RS0107075 or T358_RS0110375 or T358_RS0108760
   MetaNetX MNXR27642

51. 8-methyl-3-hydroxy-decanoyl-ACP hydro-lyase, EC 4.2.1.59
   8-methyl-3-hydroxy-decanoyl-ACP -> 8-methyl-trans-dec-2-enoyl-ACP + Water  (cytosol)
   MetaNetX MNXR27643

52. 8-methyl-trans-dec-2-enoyl-ACPNAD+ oxidoreductase (A-specific), EC 1.3.1.9
   8-methyl-trans-dec-2-enoyl-ACP + proton + Nicotinamide adenine dinucleotide - reduced -> 8-methyl-decanoyl-ACP + Nicotinamide adenine dinucleotide  (cytosol)
   MetaNetX MNXR27709

53. 8-methyl-decanoyl-ACPmalonyl-[acyl-carrier-protein] C-acyltransferase (decarboxylating), EC 2.3.1.41
   8-methyl-decanoyl-ACP + proton + Malonyl-[acyl-carrier protein] -> 10-methyl-3-oxo-dodecanoyl-ACP + acyl carrier protein + Carbon dioxide  (cytosol)
   Genes: T358_RS0101775 and (T358_RS0107090 or T358_RS0101795)
   MetaNetX MNXR47557

54. 10-methyl-3-oxo-dodecanoyl-ACPNADP+ oxidoreductase, EC 1.1.1.100
   10-methyl-3-oxo-dodecanoyl-ACP + proton + Nicotinamide adenine dinucleotide phosphate - reduced <-> 10-methyl-3-hydroxy-dodecanoyl-ACP + Nicotinamide adenine dinucleotide phosphate  (cytosol)
   Genes: T358_RS0106145 or T358_RS0101780 or T358_RS0110375 or T358_RS0108760 or T358_RS0107075
   MetaNetX MNXR27646

55. 10-methyl-3-hydroxy-dodecanoyl-ACP hydro-lyase, EC 4.2.1.59
   10-methyl-3-hydroxy-dodecanoyl-ACP -> 10-methyl-trans-dodec-2-enoyl-ACP + Water  (cytosol)
   MetaNetX MNXR27647

56. 10mtddec2eACP[c][e]:nad[c]P+ oxidoreductase (A-specific), EC 1.3.1.10
   10-methyl-trans-dodec-2-enoyl-ACP + proton + Nicotinamide adenine dinucleotide phosphate - reduced -> 10-methyl-dodecanoyl-ACP + Nicotinamide adenine dinucleotide phosphate  (cytosol)
   MetaNetX MNXR27648

57. 10-methyl-dodecanoyl-ACPmalonyl-[acyl-carrier-protein] C-acyltransferase (decarboxylating), EC 2.3.1.41
   10-methyl-dodecanoyl-ACP + proton + Malonyl-[acyl-carrier protein] -> 12-methyl-3-oxo-tetra-decanoyl-ACP + acyl carrier protein + Carbon dioxide  (cytosol)
   Genes: T358_RS0101775 and (T358_RS0107090 or T358_RS0101795)
   MetaNetX MNXR47558

58. 12-methyl-3-oxo-tetra-decanoyl-ACPNADP+ oxidoreductase, EC 1.1.1.100
   12-methyl-3-oxo-tetra-decanoyl-ACP + proton + Nicotinamide adenine dinucleotide phosphate - reduced <-> 12-methyl-3-hydroxy-tetra-decanoyl-ACP + Nicotinamide adenine dinucleotide phosphate  (cytosol)
   Genes: T358_RS0107075 or T358_RS0108760 or T358_RS0110375 or T358_RS0106145 or T358_RS0101780
   MetaNetX MNXR27650

59. 12-methyl-3-hydroxy-tetra-decanoyl-ACP hydro-lyase, EC 4.2.1.59
   12-methyl-3-hydroxy-tetra-decanoyl-ACP -> 12-methyl-trans-tetra-dec-2-enoyl-ACP + Water  (cytosol)
   MetaNetX MNXR27651

60. 12-methyl-trans-tetra-dec-2-enoyl-ACPNAD+ oxidoreductase (A-specific), EC 1.3.1.9
   12-methyl-trans-tetra-dec-2-enoyl-ACP + proton + Nicotinamide adenine dinucleotide - reduced -> 12-methyl-tetra-decanoyl-ACP + Nicotinamide adenine dinucleotide  (cytosol)
   MetaNetX MNXR27711

61. 12-methyl-tetra-decanoyl-ACPmalonyl-[acyl-carrier-protein] C-acyltransferase (decarboxylating), EC 2.3.1.41
   12-methyl-tetra-decanoyl-ACP + proton + Malonyl-[acyl-carrier protein] -> 14-methyl-3-oxo-hexa-decanoyl-ACP + acyl carrier protein + Carbon dioxide  (cytosol)
   Genes: T358_RS0101775 and (T358_RS0107090 or T358_RS0101795)
   MetaNetX MNXR47559

62. 14-methyl-3-oxo-hexa-decanoyl-ACPNADP+ oxidoreductase, EC 1.1.1.100
   14-methyl-3-oxo-hexa-decanoyl-ACP + proton + Nicotinamide adenine dinucleotide phosphate - reduced <-> 14-methyl-3-hydroxy-hexa-decanoyl-ACP + Nicotinamide adenine dinucleotide phosphate  (cytosol)
   Genes: T358_RS0108760 or T358_RS0110375 or T358_RS0107075 or T358_RS0101780 or T358_RS0106145
   MetaNetX MNXR27654

63. 14-methyl-3-hydroxy-hexa-decanoyl-ACP hydro-lyase, EC 4.2.1.59
   14-methyl-3-hydroxy-hexa-decanoyl-ACP -> 14-methyl-trans-hexa-dec-2-enoyl-ACP + Water  (cytosol)
   MetaNetX MNXR27655

64. 14mtpalm2eACP[c][e]:nad[c]P+ oxidoreductase (A-specific), EC 1.3.1.10
   14-methyl-trans-hexa-dec-2-enoyl-ACP + proton + Nicotinamide adenine dinucleotide phosphate - reduced -> 14-methyl-hexa-decanoyl-ACP + Nicotinamide adenine dinucleotide phosphate  (cytosol)
   MetaNetX MNXR27656

65. 4-methyl-pentanoyl-ACPmalonyl-[acyl-carrier-protein] C-acyltransferase (decarboxylating), EC 2.3.1.41
   4-methyl-pentanoyl-ACP + proton + Malonyl-[acyl-carrier protein] -> 6-methyl-3-oxo-heptanoyl-ACP + acyl carrier protein + Carbon dioxide  (cytosol)
   Genes: (T358_RS0107090 or T358_RS0101795) and T358_RS0101775
   MetaNetX MNXR47569

66. 6-methyl-3-oxo-heptanoyl-ACPNADP+ oxidoreductase, EC 1.1.1.100
   6-methyl-3-oxo-heptanoyl-ACP + proton + Nicotinamide adenine dinucleotide phosphate - reduced <-> 6-methyl-3-hydroxy-heptanoyl-ACP + Nicotinamide adenine dinucleotide phosphate  (cytosol)
   Genes: T358_RS0106145 or T358_RS0101780 or T358_RS0107075 or T358_RS0108760 or T358_RS0110375
   MetaNetX MNXR27688

67. 3-oxoacyl-[acyl-carrier-protein] synthase (n-C6:0), EC 2.3.1.41
   Butyryl-ACP (n-C4:0ACP) + proton + Malonyl-[acyl-carrier protein] -> 3-Oxohexanoyl-[acyl-carrier protein] + acyl carrier protein + Carbon dioxide  (cytosol)
   Genes: T358_RS0101775 and (T358_RS0107090 or T358_RS0101795)
   MetaNetX MNXR81385

68. 3-oxoacyl-[acyl-carrier-protein] reductase (n-C6:0), EC 1.1.1.100
   3-Oxohexanoyl-[acyl-carrier protein] + proton + Nicotinamide adenine dinucleotide phosphate - reduced <-> (R)-3-Hydroxyhexanoyl-[acyl-carrier protein] + Nicotinamide adenine dinucleotide phosphate  (cytosol)
   Genes: T358_RS0101780 or T358_RS0106145 or T358_RS0107075 or T358_RS0108760 or T358_RS0110375
   MetaNetX MNXR68190

69. 6-methyl-heptanoyl-ACPmalonyl-[acyl-carrier-protein] C-acyltransferase (decarboxylating), EC 2.3.1.41
   6-methyl-heptanoyl-ACP + proton + Malonyl-[acyl-carrier protein] -> 8-methyl-3-oxo-nonanoyl-ACP + acyl carrier protein + Carbon dioxide  (cytosol)
   Genes: (T358_RS0101795 or T358_RS0107090) and T358_RS0101775
   MetaNetX MNXR47570

70. 8-methyl-3-oxo-nonanoyl-ACPNADP+ oxidoreductase, EC 1.1.1.100
   8-methyl-3-oxo-nonanoyl-ACP + proton + Nicotinamide adenine dinucleotide phosphate - reduced <-> 8-methyl-3-hydroxy-nonanoyl-ACP + Nicotinamide adenine dinucleotide phosphate  (cytosol)
   Genes: T358_RS0101780 or T358_RS0106145 or T358_RS0110375 or T358_RS0108760 or T358_RS0107075
   MetaNetX MNXR27692

71. 3-oxoacyl-[acyl-carrier-protein] synthase (n-C8:0), EC 2.3.1.41
   proton + Hexanoyl-ACP (n-C6:0ACP) + Malonyl-[acyl-carrier protein] -> 3-Oxooctanoyl-[acyl-carrier protein] + acyl carrier protein + Carbon dioxide  (cytosol)
   Genes: T358_RS0101775 and (T358_RS0107090 or T358_RS0101795)
   MetaNetX MNXR81386

72. 3-oxoacyl-[acyl-carrier-protein] reductase (n-C8:0), EC 1.1.1.100
   3-Oxooctanoyl-[acyl-carrier protein] + proton + Nicotinamide adenine dinucleotide phosphate - reduced <-> (R)-3-Hydroxyoctanoyl-[acyl-carrier protein] + Nicotinamide adenine dinucleotide phosphate  (cytosol)
   Genes: T358_RS0106145 or T358_RS0101780 or T358_RS0107075 or T358_RS0110375 or T358_RS0108760
   MetaNetX MNXR68191

73. 8-methyl-nonanoyl-ACPmalonyl-[acyl-carrier-protein] C-acyltransferase (decarboxylating), EC 2.3.1.41
   8-methyl-nonanoyl-ACP + proton + Malonyl-[acyl-carrier protein] -> 10-methyl-3-oxo-undecanoyl-ACP + acyl carrier protein + Carbon dioxide  (cytosol)
   Genes: T358_RS0101775 and (T358_RS0101795 or T358_RS0107090)
   MetaNetX MNXR47571

74. 10-methyl-3-oxo-undecanoyl-ACPNADP+ oxidoreductase, EC 1.1.1.100
   10-methyl-3-oxo-undecanoyl-ACP + proton + Nicotinamide adenine dinucleotide phosphate - reduced <-> 10-methyl-3-hydroxy-undecanoyl-ACP + Nicotinamide adenine dinucleotide phosphate  (cytosol)
   Genes: T358_RS0101780 or T358_RS0106145 or T358_RS0110375 or T358_RS0108760 or T358_RS0107075
   MetaNetX MNXR27696

75. 3-hydroxyacyl-CoA ((R)-3-hydroxybutanoyl-CoA), EC 4.2.1.55
   (R)-3-hydroxybutanoyl-CoA(4-) <-> crotonoyl-CoA(4-) + Water  (cytosol)
   Genes: T358_RS0113435
   MetaNetX MNXR154

76. 3-hydroxyacyl-CoA dehydratase (3-hydroxybutanoyl-CoA), EC 4.2.1.17
   (S)-3-hydroxybutanoyl-CoA(4-) <-> crotonoyl-CoA(4-) + Water  (cytosol)
   MetaNetX MNXR1863

77. Fatty-Acid- Coenzyme A Ligase (Tetradecanoate), EC 6.2.1.3
   ATP + Coenzyme A + tetradecanoate (n-C14:0) -> AMP + Diphosphate + Tetradecanoyl-CoA (n-C14:0CoA)  (cytosol)
   Genes: T358_RS0104835 or T358_RS0114550 or T358_RS0101740 or T358_RS0100195 or T358_RS0104705

78. C160 Fatty Acid Activation, EC 6.2.1.3
   ATP + Coenzyme A + Hexadecanoate (n-C16:0) -> AMP + Palmitoyl-CoA (n-C16:0CoA) + Diphosphate  (cytosol)
   Genes: T358_RS0104705 or T358_RS0100195 or T358_RS0101740 or T358_RS0114550 or T358_RS0104835

79. Fatty-Acid- Coenzyme A Ligase (Hexadecenoate)
   ATP + Coenzyme A + Hexadecenoate (n-C16:1) <-> AMP + Hexadecenoyl-CoA (n-C16:1CoA) + Diphosphate  (cytosol)
   Genes: T358_RS0114550 or T358_RS0101740 or T358_RS0104835 or T358_RS0104705 or T358_RS0100195
   MetaNetX MNXR99156

80. C180 Fatty Acid Activation, EC 6.2.1.3
   ATP + Coenzyme A + octadecanoate (n-C18:0) -> AMP + Diphosphate + Stearoyl-CoA (n-C18:0CoA)  (cytosol)
   Genes: T358_RS0104835 or T358_RS0114550 or T358_RS0101740 or T358_RS0100195 or T358_RS0104705

81. C181 Fatty Acid Activation, EC 6.2.1.3
   ATP + Coenzyme A + octadecenoate (n-C18:1) -> AMP + Octadecenoyl-CoA (n-C18:1CoA) + Diphosphate  (cytosol)
   Genes: T358_RS0101740 or T358_RS0114550 or T358_RS0104835 or T358_RS0104705 or T358_RS0100195

82. fatty-acid--CoA ligase (ANTEISO15), EC 6.2.1.3
   ATP + Coenzyme A + Fatty acid (Anteiso-C15:0) <-> fa4coa,Anteiso-C15:0 CoA Anteisopentadecanoyl-CoA + AMP + Diphosphate  (cytosol)
   Genes: T358_RS0104835 or T358_RS0101740 or T358_RS0114550 or T358_RS0100195 or T358_RS0104705
   MetaNetX MNXR27602

83. fatty-acid--CoA ligase (ANTEISO17), EC 6.2.1.3
   ATP + Coenzyme A + Fatty acid (Anteiso-C17:0) <-> fa12coa,Anteiso-C17:0 CoA Anteisoheptadecanoyl-CoA + AMP + Diphosphate  (cytosol)
   Genes: T358_RS0114550 or T358_RS0101740 or T358_RS0104835 or T358_RS0104705 or T358_RS0100195
   MetaNetX MNXR27605

84. fatty-acid--CoA ligase (ISO14), EC 6.2.1.3
   ATP + Coenzyme A + Fatty acid (Iso-C14:0) <-> AMP + fa1coa,Iso-C14:0 CoA Isotetradecanoyl-CoA + Diphosphate  (cytosol)
   Genes: T358_RS0114550 or T358_RS0101740 or T358_RS0104835 or T358_RS0104705 or T358_RS0100195
   MetaNetX MNXR27601

85. fatty-acid--CoA ligase (ISO15), EC 6.2.1.3
   ATP + Coenzyme A + Fatty acid (Iso-C15:0) <-> AMP + fa3coa,Iso-C15:0 CoA Isopentadecanoyl-CoA + Diphosphate  (cytosol)
   Genes: T358_RS0114550 or T358_RS0101740 or T358_RS0104835 or T358_RS0104705 or T358_RS0100195
   MetaNetX MNXR27603

86. fatty-acid--CoA ligase (ISO16), EC 6.2.1.3
   ATP + Coenzyme A + Fatty acid (iso-C16:0) <-> AMP + fa6coa,Iso-C16:0 CoA Isohexadecanoyl-CoA + Diphosphate  (cytosol)
   Genes: T358_RS0101740 or T358_RS0114550 or T358_RS0104835 or T358_RS0104705 or T358_RS0100195
   MetaNetX MNXR27604

87. fatty-acid--CoA ligase (ISO17), EC 6.2.1.3
   ATP + Coenzyme A + Fatty acid (Iso-C17:0) <-> AMP + fa11coa, Iso-C17:0 CoA Isoheptadecanoyl-CoA + Diphosphate  (cytosol)
   Genes: T358_RS0104705 or T358_RS0100195 or T358_RS0114550 or T358_RS0101740 or T358_RS0104835
   MetaNetX MNXR27606

88. 3-hydroxyacyl-CoA dehydrogenase (acetoacetyl-CoA), EC 1.1.1.35
   Acetoacetyl-CoA + proton + Nicotinamide adenine dinucleotide - reduced <-> (S)-3-hydroxybutanoyl-CoA(4-) + Nicotinamide adenine dinucleotide  (cytosol)
   Genes: unknown gene and T358_RS0113430
   MetaNetX MNXR2899

89. 3-hydroxyacyl-CoA dehydrogenase (3-oxohexanoyl-CoA), EC 1.1.1.35
   3-Oxohexanoyl-CoA + proton + Nicotinamide adenine dinucleotide - reduced <-> (S)-3-Hydroxyhexanoyl-CoA + Nicotinamide adenine dinucleotide  (cytosol)
   Genes: unknown gene and T358_RS0113430
   MetaNetX MNXR2901

90. 3-hydroxyacyl-CoA dehydrogenase (3-oxooctanoyl-CoA), EC 1.1.1.35
   3-Oxooctanoyl-CoA + proton + Nicotinamide adenine dinucleotide - reduced <-> (S)-3-Hydroxyoctanoyl-CoA + Nicotinamide adenine dinucleotide  (cytosol)
   Genes: T358_RS0113430 and unknown gene
   MetaNetX MNXR2902

91. 3-hydroxyacyl-CoA dehydrogenase (3-oxodecanoyl-CoA), EC 1.1.1.35
   3-Oxodecanoyl-CoA + proton + Nicotinamide adenine dinucleotide - reduced <-> (S)-3-Hydroxydecanoyl-CoA + Nicotinamide adenine dinucleotide  (cytosol)
   Genes: T358_RS0113430 and unknown gene
   MetaNetX MNXR2903

92. 3-hydroxyacyl-CoA dehydrogenase (3-oxododecanoyl-CoA), EC 1.1.1.35
   3-Oxododecanoyl-CoA + proton + Nicotinamide adenine dinucleotide - reduced <-> (S)-3-Hydroxydodecanoyl-CoA + Nicotinamide adenine dinucleotide  (cytosol)
   Genes: unknown gene and T358_RS0113430
   MetaNetX MNXR2904

93. 3-hydroxyacyl-CoA dehydrogenase (3-oxotetradecanoyl-CoA), EC 1.1.1.35
   3-Oxotetradecanoyl-CoA + proton + Nicotinamide adenine dinucleotide - reduced <-> (S)-3-Hydroxytetradecanoyl-CoA + Nicotinamide adenine dinucleotide  (cytosol)
   Genes: T358_RS0113430 and unknown gene
   MetaNetX MNXR2905

94. 3-hydroxyacyl-CoA dehydrogenase (3-oxohexadecanoyl-CoA), EC 1.1.1.35
   3-oxopalmitoyl-CoA(4-) + proton + Nicotinamide adenine dinucleotide - reduced <-> (S)-3-Hydroxyhexadecanoyl-CoA + Nicotinamide adenine dinucleotide  (cytosol)
   Genes: T358_RS0113430 and unknown gene
   MetaNetX MNXR2906

95. 3-hydroxyacyl-CoA dehydrogenase (2-Methylacetoacetyl-CoA), EC 1.1.1.35
   (2S,3S)-3-hydroxy-2-methylbutanoyl-CoA(4-) + Nicotinamide adenine dinucleotide <-> 2-methylacetoacetyl-CoA(4-) + proton + Nicotinamide adenine dinucleotide - reduced  (cytosol)
   Genes: T358_RS0113430 and unknown gene
   MetaNetX MNXR2909

96. 3-hydroxyadipyl-CoA dehydrogenase (NADH), EC 1.1.1.35
   (3S)-3-Hydroxyadipyl-CoA + Nicotinamide adenine dinucleotide -> proton + Nicotinamide adenine dinucleotide - reduced + 3-Oxoadipyl-CoA  (cytosol)
   Genes: unknown gene and T358_RS0113430
   MetaNetX MNXR60328

97. beta-ketoacyl-ACP synthase, EC 2.3.1.41
   Acetyl-ACP + proton + Malonyl-[acyl-carrier protein] -> acyl carrier protein + Acetoacetyl-ACP + Carbon dioxide  (cytosol)
   Genes: T358_RS0101775 and (T358_RS0101795 or T358_RS0107090)
   MetaNetX MNXR83172

98. 3-oxoacyl-[acyl-carrier-protein] reductase (n-C4:0), EC 1.1.1.100
   Acetoacetyl-ACP + proton + Nicotinamide adenine dinucleotide phosphate - reduced <-> (3R)-3-Hydroxyacyl-[acyl-carrier protein] + Nicotinamide adenine dinucleotide phosphate  (cytosol)
   Genes: T358_RS0108760 or T358_RS0110375 or T358_RS0107075 or T358_RS0101780 or T358_RS0106145
   MetaNetX MNXR74285

99. b-ketoacyl synthetase (n-C18:1), reversed, EC 2.3.1.41
   8 Carbon dioxide + 9 Coenzyme A + 7 Water + 15 Nicotinamide adenine dinucleotide phosphate + octadecenoate (n-C18:1) -> Acetyl-CoA + 22 proton + 8 Malonyl-CoA + 15 Nicotinamide adenine dinucleotide phosphate - reduced  (cytosol)
   MetaNetX MNXR94319

Subsystem: Fatty acid synthesis